Pyruvate metabolism in Escherichia coli str. K-12 substr. MG1655
Subsystem of ecoli-GEM-notannoted (hongzhonglu/AlphaGEM), a genome-scale metabolic model of Escherichia coli str. K-12 substr. MG1655. It holds 10 reactions and 37 genes.
The model file names no subsystems; reactions are grouped by the subsystem or pathway that their identifiers have in BiGG, VMH, KEGG or MetaCyc, so a group may be only a fragment of its pathway.

1. acetyl-CoA synthetase (ACS), EC 6.2.1.1
   Acetate + ATP + CoA => Diphosphate + AMP + Acetyl-CoA  (cytoplasm)
   Genes: acs [b4069]

2. acetaldehyde dehydrogenase (acetylating) (ACALD), EC 1.2.1.10
   Acetaldehyde + CoA + NAD+ <=> H+ + Acetyl-CoA + NADH  (cytoplasm)
   Genes: mhpF [b0351] or adhE [b1241]

3. phosphotransacetylase (PTAr), EC 2.3.1.8
   Phosphate + Acetyl-CoA <=> Acetyl phosphate + CoA  (cytoplasm)
   Genes: pta [b2297] or eutD [b2458]

4. acetate kinase (ACKr), EC 2.7.2.1, 2.7.2.15
   Acetate + ATP <=> Acetyl phosphate + ADP  (cytoplasm)
   Genes: ackA [b2296] or purT [b1849] or tdcD [b3115]

5. pyruvate synthase (POR5)
   Pyruvate + CoA + 2 flavodoxin semi oxidized <=> CO2 + H+ + Acetyl-CoA + 2 Flavodoxin reduced  (cytoplasm)
   Genes: (ydbK [b1378] and fldA [b0684]) or (ydbK [b1378] and fldB [b2895])

6. alcohol dehydrogenase (ethanol) (rhea_25290_c)
   Ethanol + NAD+ <=> Acetaldehyde + H+ + NADH  (cytoplasm)
   Genes: adhE [b1241] or adhP [b1478]

7. oxaloacetate decarboxylase (OAADC), EC 1.1.1.38, 1.1.1.40, 4.1.1.3
   Oxaloacetate + H+ => Pyruvate + CO2  (cytoplasm)
   Genes: eda [b1850]

8. pyruvate formate lyase (PFL), EC 2.3.1.54
   Pyruvate + CoA => Formate + Acetyl-CoA  (cytoplasm)
   Genes: (pflA [b0902] and pflB [b0903]) or (pflA [b0902] and tdcE [b3114]) or (pflD [b3951] and pflC [b3952]) or (pflA [b0902] and pflB [b0903] and grcA [b2579])

9. Formate-hydrogen lyase (FHL)
   Formate + H+ => CO2 + H2  (cytoplasm)
   Genes: (fdhF [b4079] and hyfI [b2489] and hyfG [b2487] and hyfE [b2485] and hyfB [b2482] and hyfC [b2483] and hyfF [b2486] and hyfJ [b2490] and hyfH [b2488] and hyfD [b2484] and hyfA [b2481]) or (fdhF [b4079] and hycD [b2722] and hycC [b2723] and hycB [b2724] and hycF [b2720] and hycE [b2721] and hycG [b2719]) Closed in the default model.

10. D-lactate dehydrogenase (LDH_D), EC 1.1.1.28
   D-Lactate + NAD+ <=> Pyruvate + H+ + NADH  (cytoplasm)
   Genes: ldhA [b1380]

Genes: mhpF, adhE, acs, adhP, pflA, pflB, tdcE, pflD, pflC, grcA, pta, eutD, ackA, purT, tdcD, eda, fdhF, hyfI, hyfG, hyfE, hyfB, hyfC, hyfF, hyfJ, hyfH, hyfD, hyfA, hycD, hycC, hycB, hycF, hycE, hycG, ldhA, ydbK, fldA, fldB